Model Exported from COBRA Toolbox (emilpaulitz/PCM): galactolipid synthesis, prokaryotic pathway
Organism: an organism or community that the file does not name
36 reactions and 4 genes.

reaction | equation | compartment | EC | gene rule | PMID
MGDGS_h1: monogalactosyldiacylglycerol synthase | UDP-alpha-D-galactose [chloroplast] + [GL0201] DG(16:0/16:0) [chloroplastMembrane] -> Uridine diphosphate [chloroplast] + H+, proton [chloroplast] + [GL0501] MGDG(16:0/16:0) [chloroplastMembrane] | several | 2.4.1.46 | - | -
FAD5_h1: palmitoyl-(glycerolipid) 7-desaturase | O2, oxygen [chloroplast] + 2 H+, proton [chloroplast] + 2 Reduced ferredoxin [chloroplast] + [GL0501] MGDG(16:0/16:0) [chloroplastMembrane] -> 2 H2O, water [chloroplast] + 2 Oxidized ferredoxin [chloroplast] + [GL0501] MGDG(16:0/16:1(7Z)) [chloroplastMembrane] | several | 1.14.19.42 | ATZin9_3G25050 | -
FAD5_h2: palmitoyl-(glycerolipid) 7-desaturase | O2, oxygen [chloroplast] + 2 H+, proton [chloroplast] + 2 Reduced ferredoxin [chloroplast] + [GL0501] MGDG(16:0/16:1(7Z)) [chloroplastMembrane] -> 2 H2O, water [chloroplast] + 2 Oxidized ferredoxin [chloroplast] + [GL0501] MGDG(16:1(7Z)/16:1(7Z)) [chloroplastMembrane] | several | 1.14.19.42 | ATZin9_3G25050 | -
FAD6_h1: omega-6 fatty acid desaturase, chloroplastic | O2, oxygen [chloroplast] + 2 H+, proton [chloroplast] + 2 Reduced ferredoxin [chloroplast] + [GL0501] MGDG(16:1(7Z)/16:1(7Z)) [chloroplastMembrane] -> 2 H2O, water [chloroplast] + 2 Oxidized ferredoxin [chloroplast] + [GL0501] MGDG(16:1(7Z)/16:2(7Z,10Z)) [chloroplastMembrane] | several | 1.14.19.23 | ATZin9_4G38430 | -
FAD6_h2: omega-6 fatty acid desaturase, chloroplastic | O2, oxygen [chloroplast] + 2 H+, proton [chloroplast] + 2 Reduced ferredoxin [chloroplast] + [GL0501] MGDG(16:1(7Z)/16:2(7Z,10Z)) [chloroplastMembrane] -> 2 H2O, water [chloroplast] + 2 Oxidized ferredoxin [chloroplast] + [GL0501] MGDG(16:2(7Z,10Z)/16:2(7Z,10Z)) [chloroplastMembrane] | several | 1.14.19.23 | ATZin9_4G38430 | -
FAD7_8_h1_EXP_1: sn-2 acyl-lipid omega-3 desaturase, chloroplastic | O2, oxygen [chloroplast] + 2 H+, proton [chloroplast] + 2 Reduced ferredoxin [chloroplast] + [GL0501] MGDG(16:2(7Z,10Z)/16:2(7Z,10Z)) [chloroplastMembrane] -> 2 H2O, water [chloroplast] + 2 Oxidized ferredoxin [chloroplast] + [GL0501] MGDG(16:2(7Z,10Z)/16:3(7Z,10Z,13Z)) [chloroplastMembrane] | several | 1.14.19.35 | ATZin9_3G20040 | -
FAD7_8_h1_EXP_2: sn-2 acyl-lipid omega-3 desaturase, chloroplastic | O2, oxygen [chloroplast] + 2 H+, proton [chloroplast] + 2 Reduced ferredoxin [chloroplast] + [GL0501] MGDG(16:2(7Z,10Z)/16:2(7Z,10Z)) [chloroplastMembrane] -> 2 H2O, water [chloroplast] + 2 Oxidized ferredoxin [chloroplast] + [GL0501] MGDG(16:2(7Z,10Z)/16:3(7Z,10Z,13Z)) [chloroplastMembrane] | several | 1.14.19.35 | ATZin9_5G14350 | -
FAD6_h7: omega-6 fatty acid desaturase, chloroplastic | O2, oxygen [chloroplast] + 2 H+, proton [chloroplast] + 2 Reduced ferredoxin [chloroplast] + [GL0501] MGDG(16:0/16:1(7Z)) [chloroplastMembrane] -> 2 H2O, water [chloroplast] + 2 Oxidized ferredoxin [chloroplast] + [GL0501] MGDG(16:0/16:2(7Z,10Z)) [chloroplastMembrane] | several | 1.14.19.23 | ATZin9_4G38430 | -
FAD7_8_h2_EXP_1: sn-2 acyl-lipid omega-3 desaturase, chloroplastic | O2, oxygen [chloroplast] + 2 H+, proton [chloroplast] + 2 Reduced ferredoxin [chloroplast] + [GL0501] MGDG(16:0/16:2(7Z,10Z)) [chloroplastMembrane] -> 2 H2O, water [chloroplast] + 2 Oxidized ferredoxin [chloroplast] + [GL0501] MGDG(16:0/16:3(7Z,10Z,13Z)) [chloroplastMembrane] | several | 1.14.19.35 | ATZin9_3G20040 | -
FAD7_8_h2_EXP_2: sn-2 acyl-lipid omega-3 desaturase, chloroplastic | O2, oxygen [chloroplast] + 2 H+, proton [chloroplast] + 2 Reduced ferredoxin [chloroplast] + [GL0501] MGDG(16:0/16:2(7Z,10Z)) [chloroplastMembrane] -> 2 H2O, water [chloroplast] + 2 Oxidized ferredoxin [chloroplast] + [GL0501] MGDG(16:0/16:3(7Z,10Z,13Z)) [chloroplastMembrane] | several | 1.14.19.35 | ATZin9_5G14350 | -
FAD5_h3: palmitoyl-(glycerolipid) 7-desaturase | O2, oxygen [chloroplast] + 2 H+, proton [chloroplast] + 2 Reduced ferredoxin [chloroplast] + [GL0501] MGDG(18:1(9Z)/16:0), prokaryotic [chloroplastMembrane] -> 2 H2O, water [chloroplast] + 2 Oxidized ferredoxin [chloroplast] + [GL0501] MGDG(18:1(9Z)/16:1(7Z)), prokaryotic [chloroplastMembrane] | several | 1.14.19.42 | ATZin9_3G25050 | -
FAD6_h3: omega-6 fatty acid desaturase, chloroplastic | O2, oxygen [chloroplast] + 2 H+, proton [chloroplast] + 2 Reduced ferredoxin [chloroplast] + [GL0501] MGDG(18:1(9Z)/16:1(7Z)), prokaryotic [chloroplastMembrane] -> 2 H2O, water [chloroplast] + 2 Oxidized ferredoxin [chloroplast] + [GL0501] MGDG(18:2(9Z,12Z)/16:1(7Z)), prokaryotic [chloroplastMembrane] | several | 1.14.19.23 | ATZin9_4G38430 | -
FAD6_h5: omega-6 fatty acid desaturase, chloroplastic | O2, oxygen [chloroplast] + 2 H+, proton [chloroplast] + 2 Reduced ferredoxin [chloroplast] + [GL0501] MGDG(18:2(9Z,12Z)/16:1(7Z)), prokaryotic [chloroplastMembrane] -> 2 H2O, water [chloroplast] + 2 Oxidized ferredoxin [chloroplast] + [GL0501] MGDG(18:2(9Z,12Z)/16:2(7Z,10Z)), prokaryotic [chloroplastMembrane] | several | 1.14.19.23 | ATZin9_4G38430 | -
FAD7_8_h3_EXP_1: sn-2 acyl-lipid omega-3 desaturase, chloroplastic | O2, oxygen [chloroplast] + 2 H+, proton [chloroplast] + 2 Reduced ferredoxin [chloroplast] + [GL0501] MGDG(18:2(9Z,12Z)/16:2(7Z,10Z)), prokaryotic [chloroplastMembrane] -> 2 H2O, water [chloroplast] + 2 Oxidized ferredoxin [chloroplast] + [GL0501] MGDG(18:2(9Z,12Z)/16:3(7Z,10Z,13Z)), prokaryotic [chloroplastMembrane] | several | 1.14.19.35 | ATZin9_3G20040 | -
FAD7_8_h5_EXP_1: sn-2 acyl-lipid omega-3 desaturase, chloroplastic | O2, oxygen [chloroplast] + 2 H+, proton [chloroplast] + 2 Reduced ferredoxin [chloroplast] + [GL0501] MGDG(18:2(9Z,12Z)/16:3(7Z,10Z,13Z)), prokaryotic [chloroplastMembrane] -> 2 H2O, water [chloroplast] + 2 Oxidized ferredoxin [chloroplast] + [GL0501] MGDG(18:3(9Z,12Z,15Z)/16:3(7Z,10Z,13Z)), prokaryotic [chloroplastMembrane] | several | 1.14.19.35 | ATZin9_3G20040 | -
FAD7_8_h5_EXP_2: sn-2 acyl-lipid omega-3 desaturase, chloroplastic | O2, oxygen [chloroplast] + 2 H+, proton [chloroplast] + 2 Reduced ferredoxin [chloroplast] + [GL0501] MGDG(18:2(9Z,12Z)/16:3(7Z,10Z,13Z)), prokaryotic [chloroplastMembrane] -> 2 H2O, water [chloroplast] + 2 Oxidized ferredoxin [chloroplast] + [GL0501] MGDG(18:3(9Z,12Z,15Z)/16:3(7Z,10Z,13Z)), prokaryotic [chloroplastMembrane] | several | 1.14.19.35 | ATZin9_5G14350 | -
FAD7_8_h3_EXP_2: sn-2 acyl-lipid omega-3 desaturase, chloroplastic | O2, oxygen [chloroplast] + 2 H+, proton [chloroplast] + 2 Reduced ferredoxin [chloroplast] + [GL0501] MGDG(18:2(9Z,12Z)/16:2(7Z,10Z)), prokaryotic [chloroplastMembrane] -> 2 H2O, water [chloroplast] + 2 Oxidized ferredoxin [chloroplast] + [GL0501] MGDG(18:2(9Z,12Z)/16:3(7Z,10Z,13Z)), prokaryotic [chloroplastMembrane] | several | 1.14.19.35 | ATZin9_5G14350 | -
FAD7_8_h4_EXP_1: sn-2 acyl-lipid omega-3 desaturase, chloroplastic | O2, oxygen [chloroplast] + 2 H+, proton [chloroplast] + 2 Reduced ferredoxin [chloroplast] + [GL0501] MGDG(18:2(9Z,12Z)/16:2(7Z,10Z)), prokaryotic [chloroplastMembrane] -> 2 H2O, water [chloroplast] + 2 Oxidized ferredoxin [chloroplast] + [GL0501] MGDG(18:3(9Z,12Z,15Z)/16:2(7Z,10Z)), prokaryotic [chloroplastMembrane] | several | 1.14.19.35 | ATZin9_3G20040 | -
FAD7_8_h6_EXP_1: sn-2 acyl-lipid omega-3 desaturase, chloroplastic | O2, oxygen [chloroplast] + 2 H+, proton [chloroplast] + 2 Reduced ferredoxin [chloroplast] + [GL0501] MGDG(18:3(9Z,12Z,15Z)/16:2(7Z,10Z)), prokaryotic [chloroplastMembrane] -> 2 H2O, water [chloroplast] + 2 Oxidized ferredoxin [chloroplast] + [GL0501] MGDG(18:3(9Z,12Z,15Z)/16:3(7Z,10Z,13Z)), prokaryotic [chloroplastMembrane] | several | 1.14.19.35 | ATZin9_3G20040 | -
FAD7_8_h6_EXP_2: sn-2 acyl-lipid omega-3 desaturase, chloroplastic | O2, oxygen [chloroplast] + 2 H+, proton [chloroplast] + 2 Reduced ferredoxin [chloroplast] + [GL0501] MGDG(18:3(9Z,12Z,15Z)/16:2(7Z,10Z)), prokaryotic [chloroplastMembrane] -> 2 H2O, water [chloroplast] + 2 Oxidized ferredoxin [chloroplast] + [GL0501] MGDG(18:3(9Z,12Z,15Z)/16:3(7Z,10Z,13Z)), prokaryotic [chloroplastMembrane] | several | 1.14.19.35 | ATZin9_5G14350 | -
FAD7_8_h4_EXP_2: sn-2 acyl-lipid omega-3 desaturase, chloroplastic | O2, oxygen [chloroplast] + 2 H+, proton [chloroplast] + 2 Reduced ferredoxin [chloroplast] + [GL0501] MGDG(18:2(9Z,12Z)/16:2(7Z,10Z)), prokaryotic [chloroplastMembrane] -> 2 H2O, water [chloroplast] + 2 Oxidized ferredoxin [chloroplast] + [GL0501] MGDG(18:3(9Z,12Z,15Z)/16:2(7Z,10Z)), prokaryotic [chloroplastMembrane] | several | 1.14.19.35 | ATZin9_5G14350 | -
FAD6_h4: omega-6 fatty acid desaturase, chloroplastic | O2, oxygen [chloroplast] + 2 H+, proton [chloroplast] + 2 Reduced ferredoxin [chloroplast] + [GL0501] MGDG(18:1(9Z)/16:1(7Z)), prokaryotic [chloroplastMembrane] -> 2 H2O, water [chloroplast] + 2 Oxidized ferredoxin [chloroplast] + [GL0501] MGDG(18:1(9Z)/16:2(7Z,10Z)), prokaryotic [chloroplastMembrane] | several | 1.14.19.23 | ATZin9_4G38430 | -
FAD6_h6: omega-6 fatty acid desaturase, chloroplastic | O2, oxygen [chloroplast] + 2 H+, proton [chloroplast] + 2 Reduced ferredoxin [chloroplast] + [GL0501] MGDG(18:1(9Z)/16:2(7Z,10Z)), prokaryotic [chloroplastMembrane] -> 2 H2O, water [chloroplast] + 2 Oxidized ferredoxin [chloroplast] + [GL0501] MGDG(18:2(9Z,12Z)/16:2(7Z,10Z)), prokaryotic [chloroplastMembrane] | several | 1.14.19.23 | ATZin9_4G38430 | -
FAD6_h10: omega-6 fatty acid desaturase, chloroplastic | O2, oxygen [chloroplast] + 2 H+, proton [chloroplast] + 2 Reduced ferredoxin [chloroplast] + [GL0501] DGDG(18:1(9Z)/16:0), prokaryotic [chloroplastMembrane] -> 2 H2O, water [chloroplast] + 2 Oxidized ferredoxin [chloroplast] + [GL0501] DGDG(18:2(9Z,12Z)/16:0), prokaryotic [chloroplastMembrane] | several | 1.14.19.23 | ATZin9_4G38430 | -
FAD7_8_h8_EXP_1: sn-2 acyl-lipid omega-3 desaturase, chloroplastic | O2, oxygen [chloroplast] + 2 H+, proton [chloroplast] + 2 Reduced ferredoxin [chloroplast] + [GL0501] DGDG(18:2(9Z,12Z)/16:0), prokaryotic [chloroplastMembrane] -> 2 H2O, water [chloroplast] + 2 Oxidized ferredoxin [chloroplast] + [GL0501] DGDG(18:3(9Z,12Z,15Z)/16:0), prokaryotic [chloroplastMembrane] | several | 1.14.19.35 | ATZin9_3G20040 | -
FAD7_8_h8_EXP_2: sn-2 acyl-lipid omega-3 desaturase, chloroplastic | O2, oxygen [chloroplast] + 2 H+, proton [chloroplast] + 2 Reduced ferredoxin [chloroplast] + [GL0501] DGDG(18:2(9Z,12Z)/16:0), prokaryotic [chloroplastMembrane] -> 2 H2O, water [chloroplast] + 2 Oxidized ferredoxin [chloroplast] + [GL0501] DGDG(18:3(9Z,12Z,15Z)/16:0), prokaryotic [chloroplastMembrane] | several | 1.14.19.35 | ATZin9_5G14350 | -
FAD6_h11: omega-6 fatty acid desaturase, chloroplastic | O2, oxygen [chloroplast] + 2 H+, proton [chloroplast] + 2 Reduced ferredoxin [chloroplast] + [GL0501] DGDG(18:1(9Z)/16:2(7Z,10Z)), prokaryotic [chloroplastMembrane] -> 2 H2O, water [chloroplast] + 2 Oxidized ferredoxin [chloroplast] + [GL0501] DGDG(18:2(9Z,12Z)/16:2(7Z,10Z)), prokaryotic [chloroplastMembrane] | several | 1.14.19.23 | ATZin9_4G38430 | -
FAD7_8_h9_EXP_1: sn-2 acyl-lipid omega-3 desaturase, chloroplastic | O2, oxygen [chloroplast] + 2 H+, proton [chloroplast] + 2 Reduced ferredoxin [chloroplast] + [GL0501] DGDG(18:2(9Z,12Z)/16:2(7Z,10Z)), prokaryotic [chloroplastMembrane] -> 2 H2O, water [chloroplast] + 2 Oxidized ferredoxin [chloroplast] + [GL0501] DGDG(18:3(9Z,12Z,15Z)/16:2(7Z,10Z)), prokaryotic [chloroplastMembrane] | several | 1.14.19.35 | ATZin9_3G20040 | -
FAD7_8_h9_EXP_2: sn-2 acyl-lipid omega-3 desaturase, chloroplastic | O2, oxygen [chloroplast] + 2 H+, proton [chloroplast] + 2 Reduced ferredoxin [chloroplast] + [GL0501] DGDG(18:2(9Z,12Z)/16:2(7Z,10Z)), prokaryotic [chloroplastMembrane] -> 2 H2O, water [chloroplast] + 2 Oxidized ferredoxin [chloroplast] + [GL0501] DGDG(18:3(9Z,12Z,15Z)/16:2(7Z,10Z)), prokaryotic [chloroplastMembrane] | several | 1.14.19.35 | ATZin9_5G14350 | -
FAD6_h8: omega-6 fatty acid desaturase, chloroplastic | O2, oxygen [chloroplast] + 2 H+, proton [chloroplast] + 2 Reduced ferredoxin [chloroplast] + [GL0501] DGDG(16:1(7Z)/16:1(7Z)) [chloroplastMembrane] -> 2 H2O, water [chloroplast] + 2 Oxidized ferredoxin [chloroplast] + [GL0501] DGDG(16:1(7Z)_16:2(7Z,10Z)) [chloroplastMembrane] | several | 1.14.19.23 | ATZin9_4G38430 | -
FAD6_h9: omega-6 fatty acid desaturase, chloroplastic | O2, oxygen [chloroplast] + 2 H+, proton [chloroplast] + 2 Reduced ferredoxin [chloroplast] + [GL0501] DGDG(16:1(7Z)_16:2(7Z,10Z)) [chloroplastMembrane] -> 2 H2O, water [chloroplast] + 2 Oxidized ferredoxin [chloroplast] + [GL0501] DGDG(16:2(7Z,10Z)/16:2(7Z,10Z)) [chloroplastMembrane] | several | 1.14.19.23 | ATZin9_4G38430 | -
FAD7_8_h7_EXP_1: sn-2 acyl-lipid omega-3 desaturase, chloroplastic | O2, oxygen [chloroplast] + 2 H+, proton [chloroplast] + 2 Reduced ferredoxin [chloroplast] + [GL0501] DGDG(16:2(7Z,10Z)/16:2(7Z,10Z)) [chloroplastMembrane] -> 2 H2O, water [chloroplast] + 2 Oxidized ferredoxin [chloroplast] + [GL0501] DGDG(16:2(7Z,10Z)/16:3(7Z,10Z,13Z)) [chloroplastMembrane] | several | 1.14.19.35 | ATZin9_3G20040 | -
FAD7_8_h7_EXP_2: sn-2 acyl-lipid omega-3 desaturase, chloroplastic | O2, oxygen [chloroplast] + 2 H+, proton [chloroplast] + 2 Reduced ferredoxin [chloroplast] + [GL0501] DGDG(16:2(7Z,10Z)/16:2(7Z,10Z)) [chloroplastMembrane] -> 2 H2O, water [chloroplast] + 2 Oxidized ferredoxin [chloroplast] + [GL0501] DGDG(16:2(7Z,10Z)/16:3(7Z,10Z,13Z)) [chloroplastMembrane] | several | 1.14.19.35 | ATZin9_5G14350 | -
FAD7_8_h10_EXP_1: sn-2 acyl-lipid omega-3 desaturase, chloroplastic | O2, oxygen [chloroplast] + 2 H+, proton [chloroplast] + 2 Reduced ferredoxin [chloroplast] + [GL0501] DGDG(18:2(9Z,12Z)/16:3(7Z,10Z,13Z)), prokaryotic [chloroplastMembrane] -> 2 H2O, water [chloroplast] + 2 Oxidized ferredoxin [chloroplast] + [GL0501] DGDG(18:3(9Z,12Z,15Z)/16:3(7Z,10Z,13Z)), prokaryotic [chloroplastMembrane] | several | 1.14.19.35 | ATZin9_3G20040 | -
FAD7_8_h10_EXP_2: sn-2 acyl-lipid omega-3 desaturase, chloroplastic | O2, oxygen [chloroplast] + 2 H+, proton [chloroplast] + 2 Reduced ferredoxin [chloroplast] + [GL0501] DGDG(18:2(9Z,12Z)/16:3(7Z,10Z,13Z)), prokaryotic [chloroplastMembrane] -> 2 H2O, water [chloroplast] + 2 Oxidized ferredoxin [chloroplast] + [GL0501] DGDG(18:3(9Z,12Z,15Z)/16:3(7Z,10Z,13Z)), prokaryotic [chloroplastMembrane] | several | 1.14.19.35 | ATZin9_5G14350 | -
DGDGS_h1: digalactosyldiacylglycerol synthase | UDP-alpha-D-galactose [chloroplast] + [GL0501] MGDG(16:0/16:0) [chloroplastMembrane] -> Uridine diphosphate [chloroplast] + H+, proton [chloroplast] + [GL0501] DGDG(16:0/16:0) [chloroplastMembrane] | several | 2.4.1.241 | - | -